AGORA2 Streptococcus anginosus SK1138: Reactions with no subsystem
Organism: Streptococcus anginosus SK1138
12 reactions and 11 genes.

1. ATP synthase (four protons for one ATP), EC 3.6.3.14
   ADP [cytosol] + 4 proton [extracellular space] + hydrogenphosphate [cytosol] → ATP [cytosol] + Water [cytosol] + 3 proton [cytosol]
   Genes: HMPREF1126_RS02275 and unknown genes and HMPREF1126_RS02270 and HMPREF1126_RS02280 and unknown gene and HMPREF1126_RS02265 and HMPREF1126_RS02285
   MetaNetX MNXR81785

2. Fe2 NAD oxidoreductase
   2 Fe2+ + proton + Nicotinamide adenine dinucleotide ⇌ 2 Fe3+ + Nicotinamide adenine dinucleotide - reduced  (cytosol)
   Genes: HMPREF1126_RS09220
   MetaNetX MNXR7459

3. bio1
   0.0079397 10-Formyltetrahydrofolate + 0.0079397 2-Demethylmenaquinone 8 + 0.0079397 5-Methyltetrahydrofolate + 0.0079397 acyl carrier protein + 0.0018061 Peptidoglycan polymer (n subunits) + 0.0079397 Adenosylcobalamin + 0.0018061 Anteisoheptadecanoyllipoteichoic acid (n=24), linked, unsubstituted + 0.0018061 Anteisoheptadecanoyllipoteichoic acid (n=24), linked, N-acetyl-D-glucosamine + 0.0018061 Anteisoheptadecanoyllipoteichoic acid (n=24), linked, D-alanine substituted + 0.0018061 Anteisoheptadecanoyllipoteichoic acid (n=24), linked, glucose substituted + 0.26756 L-alanine + 0.0079397 S-Adenosyl-L-methionine + 0.1934 L-arginine + 0.14833 L-asparagine + 0.14833 L-aspartate + 41.2914 ATP + 0.0079397 calcium(2+) + 0.0079397 Chloride + 0.0085871 cardiolipin (tetraoctadecanoyl, n-C18:0) + 0.0085871 cardiolipin (14-methyl-hexadecanoyl, anteiso-C17) + 0.0085871 cardiolipin (15-methyl-hexadecanoyl, iso-C17) + 0.0079397 Coenzyme A + 0.0079397 Co2+ + 0.026124 CTP + 0.0079397 Cu2+ + 0.056954 L-cysteine + 0.016502 dATP + 0.010374 dCTP + 0.010374 dGTP + DNA replication + 0.016502 dTTP + 0.0079397 Flavin adenine dinucleotide oxidized + 0.0079397 Fe2+ + 0.0079397 Fe3+ + 0.261 L-glutamine + 0.261 L-glutamate + 0.40933 Glycine + 0.0018061 glycerol teichoic acid (n=45), linked, unsubstituted + 0.0018061 glycerol teichoic acid (n=45), linked, D-ala substituted + 0.0018061 glycerol teichoic acid (n=45), linked, glucose substituted + 0.0079397 Reduced glutathione + 0.042403 GTP + 41.257 proton + 0.081948 L-histidine + 0.0018061 Isoheptadecanoyllipoteichoic acid (n=24), linked, unsubstituted + 0.0018061 Isoheptadecanoyllipoteichoic acid (n=24), linked, N-acetyl-D-glucosamine + 0.0018061 Isoheptadecanoyllipoteichoic acid (n=24), linked, D-alanine substituted + 0.0018061 Isoheptadecanoyllipoteichoic acid (n=24), linked, glucose substituted + 0.27043 L-isoleucine + 0.0079397 potassium + 0.34746 L-leucine + 0.3237 L-lysine + 0.1135 L-methionine + 0.0079397 magnesium + 0.0079397 Mn2+ + 0.0079397 Menaquinone 8 + 0.0079397 Nicotinamide adenine dinucleotide + 0.0079397 Nicotinamide adenine dinucleotide phosphate + 0.0085871 phosphatidylethanolamine (dioctadecanoyl, n-C18:0) + 0.0085871 Phosphatidylethanolamine (14-methyl-hexadecanoyl, anteiso-C17) + 0.0085871 Phosphatidylethanolamine (15-methyl-hexadecanoyl, iso-C17) + 0.0085871 Phosphatidylglycerol (dioctadecanoyl, n-C18:0) + 0.0085871 Phosphatidylglycerol (14-methyl-hexadecanoyl, anteiso-C17) + 0.0085871 Phosphatidylglycerol (15-methyl-hexadecanoyl, iso-C17) + 0.17619 L-phenylalanine + 0.0079397 Protoheme + 0.16103 L-proline + Protein biosynthesis + 0.0079397 Putrescine + 0.0079397 Pyridoxal 5-phosphate + 0.0079397 Ubiquinone-8 + 0.0079397 Riboflavin + RNA transcription + 0.21675 L-serine + 0.0079397 Siroheme + 0.0079397 sulfate + 0.0079397 Spermidine + 0.0018061 Stearoyllipoteichoic acid (n=24), linked, unsubstituted + 0.0018061 Stearoyllipoteichoic acid (n=24), linked, N-acetyl-D-glucosamine + 0.0018061 Stearoyllipoteichoic acid (n=24), linked, D-alanine substituted + 0.0018061 Stearoyllipoteichoic acid (n=24), linked, glucose substituted + 0.0018061 minor teichoic acid (acetylgalactosamine glucose phosphate, n=30) + 0.0079397 5,6,7,8-Tetrahydrofolate + 0.0079397 Thiamine diphosphate + 0.18684 L-threonine + 0.054496 L-tryptophan + 0.11104 L-tyrosine + 0.0018061 Undecaprenyl diphosphate + 0.028225 UTP + 0.30772 L-valine + 0.0079397 Zinc → 0.0072242 Peptidoglycan polymer (n-1 subunits) + 41.257 ADP + 0.0079397 apoprotein + Produced biomass + 0.0079397 Cobinamide + 0.0079397 5,6-Dimethylbenzimidazole + 45.354 Water + 41.2491 hydrogenphosphate + 0.1849 Diphosphate  (cytosol)

4. flavin reductase (NAD), EC 1.5.1.36, 1.5.1.41
   proton + Nicotinamide adenine dinucleotide - reduced + Riboflavin → Nicotinamide adenine dinucleotide + Reduced riboflavin  (cytosol)
   Genes: HMPREF1126_RS04700
   MetaNetX MNXR82867

5. ferredoxin oxidoreductase, EC 1.18.1.2
   Reduced ferredoxin + Nicotinamide adenine dinucleotide phosphate ⇌ Oxidized ferredoxin + proton + Nicotinamide adenine dinucleotide phosphate - reduced  (cytosol)
   Genes: WP_003042178.1
   MetaNetX MNXR2293

6. NADH dehydrogenase (menaquinone-8 & 0 protons), EC 1.6.5.3
   proton + Menaquinone 8 + Nicotinamide adenine dinucleotide - reduced → Menaquinol 8 + Nicotinamide adenine dinucleotide  (cytosol)
   Genes: WP_003043565.1
   MetaNetX MNXR83428

7. NADH dehydrogenase (ubiquinone-8 ), EC 1.6.5.3
   proton + Nicotinamide adenine dinucleotide - reduced + Ubiquinone-8 → Nicotinamide adenine dinucleotide + Ubiquinol-8  (cytosol)
   Genes: WP_003043565.1
   MetaNetX MNXR83430

8. NADH dehydrogenase (ubiquinone-8 & 3.5 protons), EC 1.6.5.3
   4.5 proton [cytosol] + Nicotinamide adenine dinucleotide - reduced [cytosol] + Ubiquinone-8 [cytosol] → 3.5 proton [extracellular space] + Nicotinamide adenine dinucleotide [cytosol] + Ubiquinol-8 [cytosol]
   Genes: WP_003042972.1
   MetaNetX MNXR83431

9. NADH dehydrogenase (menaquinone-8 & 2 protons), EC 1.6.5.3
   3 proton [cytosol] + Menaquinone 8 [cytosol] + Nicotinamide adenine dinucleotide - reduced [cytosol] → 2 proton [extracellular space] + Menaquinol 8 [cytosol] + Nicotinamide adenine dinucleotide [cytosol]
   Genes: WP_003042972.1
   MetaNetX MNXR69516

10. NADH dehydrogenase (demethylmenaquinone-8 & 2.8 protons), EC 1.6.5.3
   2-Demethylmenaquinone 8 [cytosol] + 3.8 proton [cytosol] + Nicotinamide adenine dinucleotide - reduced [cytosol] → 2-Demethylmenaquinol 8 [cytosol] + 2.8 proton [extracellular space] + Nicotinamide adenine dinucleotide [cytosol]
   Genes: WP_003042972.1
   MetaNetX MNXR69517

11. NADH dehydrogenase (demethylmenaquinone-8 & 0 protons), EC 1.6.5.3
   2-Demethylmenaquinone 8 + proton + Nicotinamide adenine dinucleotide - reduced → 2-Demethylmenaquinol 8 + Nicotinamide adenine dinucleotide  (cytosol)
   Genes: WP_003043565.1
   MetaNetX MNXR26765

12. sn-glycerol 3-phosphate:quinone oxidoreductase
   Glycerol 3-phosphate + Chinone ⇌ Dihydroxyacetone phosphate + Hydroquinone  (cytosol)
   Genes: WP_003041825.1

Genes: HMPREF1126_RS02275, HMPREF1126_RS02270, HMPREF1126_RS02280, HMPREF1126_RS02265, HMPREF1126_RS02285, HMPREF1126_RS09220, HMPREF1126_RS04700, WP_003042178.1, WP_003043565.1, WP_003042972.1, WP_003041825.1